One subsystem of KBase model GCF_000092045.1, a genome-scale metabolic model of Rhizobium etli CFN 42: 37 reactions and 28 genes.
The model file names no subsystems; reactions are grouped by the subsystem or pathway that their identifiers have in BiGG, VMH, KEGG or MetaCyc, so a group may be only a fragment of its pathway.

1. Uroporphyrinogen I carboxy-lyase, EC 4.1.1.37
   4 H+ + UroporphyrinogenI ⇌ 4 CO2 + CoproporphyrinogenI  (cytosol)
   Genes: RHE_RS00005
   KEGG R04972

2. S-Adenosyl-L-methionine:precorrin-4 C20-methyltransferase, EC 2.1.1.130
   S-Adenosyl-L-methionine + Precorrin 2 ⇌ S-Adenosyl-homocysteine + H+ + Precorrin 3A  (cytosol)
   Genes: RHE_RS26385
   KEGG R03948

3. Precorrin 5 <=> Precorrin 6X, EC 2.1.1.152
   H2O + S-Adenosyl-L-methionine + Precorrin 5 ⇌ S-Adenosyl-homocysteine + Acetate + 2 H+ + Precorrin 6A  (cytosol)
   Genes: RHE_RS26400
   KEGG R05219

4. cobalt-precorrin-4 methyltransferase, EC 2.1.1.133
   S-Adenosyl-L-methionine + Cobalt-precorrin 4 ⇌ S-Adenosyl-homocysteine + H+ + Cobalt-precorrin 5  (cytosol)
   Genes: RHE_RS26365
   KEGG R05810

5. S-adenosyl-L-methionine:precorrin-4 C11 methyltransferase, EC 2.1.1.133
   S-Adenosyl-L-methionine + Precorrin 4 ⇌ S-Adenosyl-homocysteine + H+ + Precorrin 5  (cytosol)
   Genes: RHE_RS26365
   KEGG R05181

6. S-Adenosyl-L-methionine:precorrin-3B C17-methyltransferase, EC 2.1.1.131
   S-Adenosyl-L-methionine + Precorrin 3B ⇌ S-Adenosyl-homocysteine + 2 H+ + Precorrin 4  (cytosol)
   Genes: RHE_RS12710 and RHE_RS26380
   KEGG R05180

7. precorrin-3B C17-methyltransferase, EC 2.1.1.131
   S-Adenosyl-L-methionine + Cobalt-precorrin 3 ⇌ S-Adenosyl-homocysteine + Cobalt-precorrin 4  (cytosol)
   Genes: RHE_RS12710 and RHE_RS26380
   KEGG R05809

8. cobalt-precorrin 5A acylhydrolase, EC 3.7.1.12
   H2O + Cobalt-precorrin 5 ⇌ Acetaldehyde + Cobalt-precorrin 5B  (cytosol)
   Genes: RHE_RS12710
   KEGG R07772

9. 5-aminolevulinate hydro-lyase (adding 5-aminolevulinate and cyclizing; porphobilinogen-forming), EC 4.2.1.24
   2 5-Aminolevulinate → 2 H2O + H+ + Porphobilinogen  (cytosol)
   Genes: RHE_RS07675
   KEGG R00036

10. porphobilinogen:(4-[2-carboxyethyl]-3-[carboxymethyl]pyrrol-2-yl)methyltransferase (hydrolysing), EC 2.5.1.61, 4.3.1.8
   H2O + 4 Porphobilinogen → 4 NH3 + Hydroxymethylbilane  (cytosol)
   Genes: RHE_RS19970
   KEGG R00084

11. Hydroxymethylbilane hydro-lyase(cyclizing), EC 4.2.1.75
   Hydroxymethylbilane ⇌ H2O + UroporphyrinogenIII  (cytosol)
   Genes: RHE_RS19975
   KEGG R03165

12. Uroporphyrinogen-III carboxy-lyase, EC 4.1.1.37
   4 H+ + UroporphyrinogenIII ⇌ 4 CO2 + CoproporphyrinogenIII  (cytosol)
   Genes: RHE_RS00005
   KEGG R03197

13. coproporphyrinogen-III:S-adenosyl-L-methionine oxidoreductase(decarboxylating), EC 1.3.98.3, 1.3.99.22
   2 S-Adenosyl-L-methionine + CoproporphyrinogenIII ⇌ 2 CO2 + 2 L-Methionine + ProtoporphyrinogenIX + 2 5'-Deoxyadenosine  (cytosol)
   Genes: RHE_RS29140 and RHE_RS30730 and RHE_RS30905
   KEGG R06895

14. Coproporphyrinogen:oxygen oxidoreductase(decarboxylating), EC 1.3.3.3
   O2 + 2 H+ + CoproporphyrinogenIII ⇌ 2 H2O + 2 CO2 + ProtoporphyrinogenIX  (cytosol)
   Genes: RHE_RS15580
   KEGG R03220

15. Protoporphyrinogen-IX:oxygen oxidoreductase, EC 1.3.3.4
   3 O2 + 2 ProtoporphyrinogenIX → 6 H2O + 2 Protoporphyrin  (cytosol)
   KEGG R03222

16. protoheme ferro-lyase (protoporphyrin-forming), EC 4.99.1.1
   Protoporphyrin + Fe2+ ⇌ Heme + 2 H+  (cytosol)
   Genes: RHE_RS18175
   KEGG R00310

17. protoheme IX farnesyltransferase, EC 2.5.1.-
   H2O + Heme + Farnesyldiphosphate ⇌ PPi + H+ + hemeO  (cytosol)
   Genes: RHE_RS04805
   KEGG R07411

18. L-threonine-O-3-phosphate carboxy-lyase, EC 4.1.1.81
   H+ + L-Threonine phosphate → CO2 + (R)-1-Aminopropan-2-yl phosphate  (cytosol)
   Genes: RHE_RS12690
   KEGG R06530

19. adenosylcobyric acid:(R)-1-aminopropan-2-yl phosphate ligase, EC 6.3.1.10
   ATP + (R)-1-Aminopropan-2-yl phosphate + Adenosylcobyric acid ⇌ ADP + Phosphate + H+ + Adenosyl cobinamide phosphate  (cytosol)
   Genes: RHE_RS12685
   KEGG R06529

20. Adenosyl cobinamide kinase, EC 2.7.1.156
   ATP + Adenosyl cobinamide ⇌ ADP + H+ + Adenosyl cobinamide phosphate  (cytosol)
   Genes: RHE_RS12735
   KEGG R05221

21. Adenosyl cobinamide phosphate guanyltransferase, EC 2.7.7.62
   GTP + Adenosyl cobinamide phosphate ⇌ PPi + H+ + Adenosylcobinamide-GDP  (cytosol)
   Genes: RHE_RS12735
   KEGG R05222

22. Adenosylcobalamin 5'-phosphate synthase, EC 2.7.8.26
   alpha-Ribazole + Adenosylcobinamide-GDP ⇌ H+ + GMP + Calomide  (cytosol)
   Genes: RHE_RS12490
   KEGG R05223

23. rxn04413, EC 2.7.1.156
   GTP + Adenosyl cobinamide ⇌ GDP + H+ + Adenosyl cobinamide phosphate  (cytosol)
   Genes: RHE_RS12735
   KEGG R06558

24. precorrin-8X methylmutase, EC 5.4.1.2, 5.4.99.60
   2 H+ + Cobalt-precorrin 8 ⇌ Cobyrinate  (cytosol)
   Genes: RHE_RS26390
   KEGG R05814

25. hydrogenobyrinic-acid-a,c-diamide:cobalt cobalt-ligase (ADP-forming), EC 6.6.1.2
   H2O + ATP + Co2+ + Hydrogenobyrinate diamide ⇌ ADP + Phosphate + 2 H+ + Cob(II)yrinate diamide  (cytosol)
   Genes: RHE_RS19535 or RHE_RS19530
   KEGG R05227

26. cob(II)yrinic acid-a,c-diamide:FMN oxidoreductase, EC 1.16.8.1
   FMNH2 + 2 Cob(II)yrinate diamide ⇌ FMN + 3 H+ + 2 Cob(I)yrinate diamide  (cytosol)
   Genes: RHE_RS12095
   KEGG R05218

27. ATP:cob(I)yrinic acid-a,c-diamide Cobeta-adenosyltransferase, EC 2.5.1.17
   ATP + H+ + Cob(I)yrinate diamide ⇌ Triphosphate + Adenosyl cobyrinate diamide  (cytosol)
   Genes: RHE_RS12720
   KEGG R05220

28. ATP:cobinamide Cobeta-adenosyltransferase, EC 2.5.1.17
   ATP + H+ + Cobinamide ⇌ Triphosphate + Adenosyl cobinamide  (cytosol)
   Genes: RHE_RS12720
   KEGG R07268

29. adenosylcobyric acid:(R)-1-aminopropan-2-ol ligase (ADP-forming), EC 6.3.1.10
   ATP + 1-Aminopropan-2-ol + Adenosylcobyric acid ⇌ ADP + Phosphate + H+ + Adenosyl cobinamide  (cytosol)
   Genes: RHE_RS12685
   KEGG R07302

30. adenosylcobyric acid synthase (glutamine-hydrolysing), EC 6.3.5.10
   4 H2O + 4 ATP + 4 L-Glutamine + Adenosyl cobyrinate diamide ⇌ 4 ADP + 4 Phosphate + 4 L-Glutamate + 4 H+ + Adenosylcobyric acid  (cytosol)
   Genes: RHE_RS12755
   KEGG R05225

31. L-Glutamate:tRNA(Glu) ligase (AMP-forming), EC 6.1.1.17, 6.1.1.24
   ATP + L-Glutamate + tRNA-Glu → PPi + AMP + H+ + L-Glutamyl-tRNA-Glu  (cytosol)
   Genes: RHE_RS18695
   KEGG R05578

32. Nicotinate-nucleotide:dimethylbenzimidazole phospho-D-ribosyltransferase, EC 2.4.2.21
   Nicotinate ribonucleotide + Dimethylbenzimidazole ⇌ H+ + Niacin + alpha-Ribazole 5'-phosphate  (cytosol)
   Genes: RHE_RS12485
   KEGG R04148

33. alpha-ribazole 5-phosphate phosphatase, EC 3.1.3.73
   H2O + alpha-Ribazole 5'-phosphate → Phosphate + alpha-Ribazole  (cytosol)
   KEGG R04594

34. S-Adenosyl-L-methionine:uroporphyrin-III C-methyltransferase, EC 4.99.1.4
   2 H+ + Siroheme ⇌ Sirohydrochlorin + Fe2+  (cytosol)
   Genes: RHE_RS09995
   KEGG R02864

35. Precorrin 8X 11,12-methylmutase, EC 5.4.1.2, 5.4.99.61
   3 H+ + Precorrin 8 ⇌ Hydrogenobyrinate  (cytosol)
   Genes: RHE_RS26390
   KEGG R05177

36. Fe(II):oxygen oxidoreductase, EC 1.16.3.1
   2 H2O + 4 fe3 → O2 + 4 H+ + 4 Fe2+  (cytosol)
   KEGG R00078

37. S-Adenosyl-L-methionine:uroporphyrin-III C-methyltransferase, EC 1.3.1.76
   NAD + Precorrin 2 → NADH + 2 H+ + Sirohydrochlorin  (cytosol)
   KEGG R03947

Subsystem: Porphyrin and chlorophyll metabolism